One subsystem of blankName (saracardoso/Metabolic_Models), a genome-scale metabolic model of Homo sapiens: 4 reactions and 2 genes.

reaction | equation | compartment | EC | gene rule | PMID
MAR08613 | 2 aquacob(III)alamin + NADH → 2 cob(II)alamin + H+ + 2 H2O + NAD+ | cytosol | - | - | -
Methionine Synthase | cob(II)alamin + SAM → SAH + Methylcobalamin | cytosol | 2.1.1.13 | - | 10377254
MAR08615 | cob(II)alamin + NADH ⇌ cob(I)alamin + H+ + NAD+ | mitochondria | 2.5.1.17 | MMAB or MMAA | -
MAR08616 | ATP + cob(I)alamin + H+ ⇌ cobamide-coenzyme + triphosphate | mitochondria | 2.5.1.17 | MMAB or MMAA | -

Subsystem: Vitamin B12 metabolism